4359 (SBRG/Pseudomonas_putida_GEMs): Starch and sucrose metabolism
Organism: an organism or community that the file does not name
4 reactions and 3 genes.
The model file names no subsystems; reactions are grouped by the subsystem or pathway that their identifiers have in BiGG, VMH, KEGG or MetaCyc, so a group may be only a fragment of its pathway.

reaction | equation | compartment | EC | gene rule | PMID
maltosyltransferase 4 units specific | 2 Alpha-maltose 1-phosphate => Glycogen 4 units linear glucan + 2 Phosphate | cytosol | - | PP_4060 | -
1 4 alpha glucan branching enzyme glyg4n bglyg4n | Glycogen 4 units linear glucan => Branching glycogen 4 units | cytosol | 2.4.1.18 | PP_4058 | -
glycogen phosphorylase 4 units | Branching glycogen 4 units + 4 Phosphate => 4 D-Glucose 1-phosphate | cytosol | 2.4.1.1 | PP_5041 | -
glycogen phosphorylase 4 units | Glycogen 4 units linear glucan + 4 Phosphate => 4 D-Glucose 1-phosphate | cytosol | 2.4.1.1 | PP_5041 | -

Genes: PP_4058, PP_5041, PP_4060